AGORA2 Blautia nov ERR1022275: genome-scale metabolic model of Blautia nov ERR1022275 (version 2.01)
AGORA2 reconstructs the metabolism of human-associated microbes: drafts from KBase/ModelSEED refined with the DEMETER pipeline (Heinken et al. 2023, PMID 36658342).

The model has 1121 reactions, 998 metabolites and 809 genes. Metabolites by compartment: cytosol 890, extracellular space 108.

Subsystems (reactions, genes):
- Glycerophospholipid metabolism: 178, 26
- Transport, extracellular: 121, 141
- Exchange/demand reaction: 119, 119
- Fatty acid synthesis: 87, 8
- Nucleotide interconversion: 45, 32
- Cell wall biosynthesis: 30, 22
- Glycolysis/gluconeogenesis: 29, 36
- Vitamin B12 metabolism: 26, 19
- Pyrimidine synthesis: 23, 19
- Valine, leucine, and isoleucine metabolism: 22, 18
- Folate metabolism: 22, 20
- Pyruvate metabolism: 19, 23
- Starch and sucrose metabolism: 19, 17
- Pentose phosphate pathway: 19, 24
- Arginine and proline metabolism: 18, 30
- Peptide metabolism: 18, 5
- NAD metabolism: 16, 12
- Glycine, serine, alanine, and threonine metabolism: 15, 16
- Ubiquinone and other terpenoid-quinone biosynthesis: 14, 1
- Terpenoid backbone biosynthesis: 14, 10
- Methionine and cysteine metabolism: 13, 16
- Purine catabolism: 11, 8
- Pentose and glucuronate interconversions: 11, 9
- Aminosugar metabolism: 11, 13
- Purine synthesis: 11, 10
- Histidine metabolism: 11, 11
- Citric acid cycle: 11, 10
- Pyrimidine catabolism: 11, 6
- Inositol phosphate metabolism: 10, 7
- CoA synthesis: 10, 9
- Vitamin B2 metabolism: 10, 14
- Phenylalanine metabolism: 10, 14
- Alanine and aspartate metabolism: 9, 13
- Thiamine metabolism: 9, 12
- Tryptophan metabolism: 8, 7
- Vitamin B6 metabolism: 7, 6
- Glutamate metabolism: 7, 11
- Urea cycle: 7, 6
- Fructose and mannose metabolism: 7, 12
- Lysine metabolism: 6, 6
- Plant polysaccharide degradation: 6, 8
- Wood-Ljungdahl Pathway: 6, 0
- Heme synthesis: 5, 5
- Galactose metabolism: 5, 14
- Propanoate metabolism: 4, 7
- Beta-alanine metabolism: 4, 2
- Nucleotide salvage pathway: 4, 3
- Cholesterol metabolism: 4, 3
- Unassigned: 4, 4
- Sulfur metabolism: 3, 6
- Reactions with no subsystem: 3, 11
- Nitrogen metabolism: 3, 1
- Glyoxylate and dicarboxylate metabolism: 3, 7
- Tyrosine metabolism: 3, 8
- Fatty acid oxidation: 2, 3
- Glutathione metabolism: 2, 5
- Biotin metabolism: 2, 5
- Nucleotide sugar metabolism: 2, 2
- Lipopolysaccharide biosynthesis: 2, 4
- tRNA Charging: 2, 2
- Butanoate metabolism: 1, 1
- Benzoate degradation: 1, 3
- Methane metabolism: 1, 3
- Tetrahydrobiopterin metabolism: 1, 1
- Squalene and cholesterol synthesis: 1, 1
- Oxidative phosphorylation: 1, 2
- Selenoamino acid metabolism: 1, 1
- ROS detoxification: 1, 1